One subsystem of Gut microbiome atlas model msp_1276, a genome-scale metabolic model of Succinatimonas hippei (metagenomic species pangenome msp_1276): 12 reactions.
The model file names no subsystems; reactions are grouped by the subsystem or pathway that their identifiers have in BiGG, VMH, KEGG or MetaCyc, so a group may be only a fragment of its pathway.

- H2O + O2 + Pyridoxamine phosphate -> NH3 + Pyridoxal phosphate + H2O2 in the cytosol. Pyridoxamine-5'-phosphate:oxygen oxidoreductase (deaminating) (EC 1.4.3.5), no gene assigned.
- H2O + O2 + PM -> NH3 + H2O2 + Pyridoxal in the cytosol. Pyridoxamine:oxygen oxidoreductase (deaminating) (EC 1.4.3.5), no gene assigned.
- NADPH + H+ + Pyridoxal -> NADP + Pyridoxol in the cytosol. Pyridoxine:NADP+ 4-oxidoreductase (EC 1.1.1.65), no gene assigned.
- O2 + Pyridoxol -> H2O2 + Pyridoxal in the cytosol. Pyridoxine:oxygen oxidoreductase (deaminating) (EC 1.1.3.12, 1.4.3.5), no gene assigned.
- ATP + Pyridoxol -> ADP + Pyridoxine phosphate in the cytosol. ATP:pyridoxal 5'-phosphotransferase (EC 2.7.1.35), no gene assigned.
- O2 + Pyridoxine phosphate -> Pyridoxal phosphate + H2O2 in the cytosol. Pyridoxine 5-phosphate:oxygen oxidoreductase (deaminating) (EC 1.4.3.5), no gene assigned.
- NAD + 4-Phosphoerythronate <-> NADH + H+ + 2-Oxo-3-hydroxy-4-phosphobutanoate in the cytosol. 4-phospho-D-erythronate:NAD+ 2-oxidoreductase (EC 1.1.1.290), no gene assigned.
- 2-Oxoglutarate + 4-(Phosphonooxy)-threonine <-> L-Glutamate + 2-Oxo-3-hydroxy-4-phosphobutanoate in the cytosol. O-Phospho-4-hydroxy-L-threonine:2-oxoglutarate aminotransferase (EC 2.6.1.52), no gene assigned.
- H2O + 4-(Phosphonooxy)-threonine -> Phosphate + H+ + 4-Hydroxy-L-threonine in the cytosol. O-Phospho-4-hydroxy-L-threonine phospho-lyase (adding water) (EC 4.2.3.1), no gene assigned.
- NAD + 4-(Phosphonooxy)-threonine <-> NADH + H+ + 2-Amino-3-oxo-4-phosphonooxybutyrate in the cytosol. NAD-dependent threonine 4-phosphate dehydrogenase (EC 1.1.1.262), no gene assigned.
- H+ + 2-Amino-3-oxo-4-phosphonooxybutyrate -> CO2 + 3-Amino-2-oxopropyl phosphate in the cytosol. rxn05116, no gene assigned.
- 1-deoxy-D-xylulose5-phosphate + 3-Amino-2-oxopropyl phosphate -> 2 H2O + Phosphate + 2 H+ + Pyridoxine phosphate in the cytosol. pyridoxine 5'-phosphate synthase (EC 2.6.99.2), no gene assigned.

Subsystem: Vitamin B6 metabolism